Fatty acid degradation - Klebsiella pneumoniae subsp. pneumoniae KPR0928
KEGG pathway kpq00071
Organism: Klebsiella pneumoniae subsp. pneumoniae KPR0928 (Prokaryotes > Bacteria > Enterobacteria > Klebsiella)
Genes are placed on KEGG's reference pathway by orthology. The organism may not use every step.
Class: Metabolism > Lipid metabolism

## beta-Oxidation (module M00087, complete in this genome)
1) Palmitoyl-CoA => trans-Hexadec-2-enoyl-CoA. Palmitoyl-CoA + FAD <=> trans-Hexadec-2-enoyl-CoA + FADH2 (R01279, EC 1.3.99.-). Catalysed by acyl-CoA dehydrogenase: fadE (KPR0928_04840).
2) trans-Hexadec-2-enoyl-CoA <=> (S)-3-Hydroxyhexadecanoyl-CoA. (S)-3-Hydroxyhexadecanoyl-CoA <=> trans-Hexadec-2-enoyl-CoA + H2O (R04738, EC 4.2.1.17). Catalysed by enoyl-CoA hydratase: KPR0928_11895; 3-hydroxyacyl-CoA dehydrogenase / enoyl-CoA hydratase / 3-hydroxybutyryl-CoA epimerase: fadJ (KPR0928_18520); 3-hydroxyacyl-CoA dehydrogenase / enoyl-CoA hydratase / 3-hydroxybutyryl-CoA epimerase / enoyl-CoA isomerase: fadB (KPR0928_00990).
3) (S)-3-Hydroxyhexadecanoyl-CoA <=> 3-Oxopalmitoyl-CoA. (S)-3-Hydroxyhexadecanoyl-CoA + NAD+ <=> 3-Oxopalmitoyl-CoA + NADH + H+ (R04737, EC 1.1.1.35). Catalysed by 3-hydroxyacyl-CoA dehydrogenase / enoyl-CoA hydratase / 3-hydroxybutyryl-CoA epimerase: fadJ; 3-hydroxyacyl-CoA dehydrogenase / enoyl-CoA hydratase / 3-hydroxybutyryl-CoA epimerase / enoyl-CoA isomerase: fadB.
4) 3-Oxopalmitoyl-CoA <=> Tetradecanoyl-CoA + Acetyl-CoA. Tetradecanoyl-CoA + Acetyl-CoA <=> CoA + 3-Oxopalmitoyl-CoA (R03991, EC 2.3.1.16). Catalysed by acetyl-CoA acyltransferase: fadA (KPR0928_00985), fadI (KPR0928_18525).
5) Tetradecanoyl-CoA => trans-Tetradec-2-enoyl-CoA. Tetradecanoyl-CoA + FAD <=> trans-Tetradec-2-enoyl-CoA + FADH2 (R03990, EC 1.3.99.-). Catalysed by acyl-CoA dehydrogenase: fadE.
6) trans-Tetradec-2-enoyl-CoA <=> (S)-3-Hydroxytetradecanoyl-CoA. (S)-3-Hydroxytetradecanoyl-CoA <=> trans-Tetradec-2-enoyl-CoA + H2O (R04740, EC 4.2.1.17). Catalysed by enoyl-CoA hydratase: KPR0928_11895; 3-hydroxyacyl-CoA dehydrogenase / enoyl-CoA hydratase / 3-hydroxybutyryl-CoA epimerase: fadJ; 3-hydroxyacyl-CoA dehydrogenase / enoyl-CoA hydratase / 3-hydroxybutyryl-CoA epimerase / enoyl-CoA isomerase: fadB.
7) (S)-3-Hydroxytetradecanoyl-CoA <=> 3-Oxotetradecanoyl-CoA. (S)-3-Hydroxytetradecanoyl-CoA + NAD+ <=> 3-Oxotetradecanoyl-CoA + NADH (R04739, EC 1.1.1.35). Catalysed by 3-hydroxyacyl-CoA dehydrogenase / enoyl-CoA hydratase / 3-hydroxybutyryl-CoA epimerase: fadJ; 3-hydroxyacyl-CoA dehydrogenase / enoyl-CoA hydratase / 3-hydroxybutyryl-CoA epimerase / enoyl-CoA isomerase: fadB.
8) 3-Oxotetradecanoyl-CoA <=> Lauroyl-CoA + Acetyl-CoA. Lauroyl-CoA + Acetyl-CoA <=> CoA + 3-Oxotetradecanoyl-CoA (R03858, EC 2.3.1.16). Catalysed by acetyl-CoA acyltransferase: fadA, fadI.
9) Lauroyl-CoA => 2-trans-Dodecenoyl-CoA. Lauroyl-CoA + FAD <=> 2-trans-Dodecenoyl-CoA + FADH2 (R03857, EC 1.3.99.-). Catalysed by acyl-CoA dehydrogenase: fadE.
10) 2-trans-Dodecenoyl-CoA <=> (S)-3-Hydroxydodecanoyl-CoA. (S)-3-Hydroxydodecanoyl-CoA <=> 2-trans-Dodecenoyl-CoA + H2O (R04170, EC 4.2.1.17). Catalysed by enoyl-CoA hydratase: KPR0928_11895; 3-hydroxyacyl-CoA dehydrogenase / enoyl-CoA hydratase / 3-hydroxybutyryl-CoA epimerase: fadJ; 3-hydroxyacyl-CoA dehydrogenase / enoyl-CoA hydratase / 3-hydroxybutyryl-CoA epimerase / enoyl-CoA isomerase: fadB.
11) (S)-3-Hydroxydodecanoyl-CoA <=> 3-Oxododecanoyl-CoA. (S)-3-Hydroxydodecanoyl-CoA + NAD+ <=> 3-Oxododecanoyl-CoA + NADH + H+ (R04741, EC 1.1.1.35). Catalysed by 3-hydroxyacyl-CoA dehydrogenase / enoyl-CoA hydratase / 3-hydroxybutyryl-CoA epimerase: fadJ; 3-hydroxyacyl-CoA dehydrogenase / enoyl-CoA hydratase / 3-hydroxybutyryl-CoA epimerase / enoyl-CoA isomerase: fadB.
12) 3-Oxododecanoyl-CoA <=> Decanoyl-CoA + Acetyl-CoA. Decanoyl-CoA + Acetyl-CoA <=> CoA + 3-Oxododecanoyl-CoA (R04742, EC 2.3.1.16). Catalysed by acetyl-CoA acyltransferase: fadA, fadI.
13) Decanoyl-CoA => trans-Dec-2-enoyl-CoA. Decanoyl-CoA + FAD <=> trans-Dec-2-enoyl-CoA + FADH2 (R04754, EC 1.3.99.-). Catalysed by acyl-CoA dehydrogenase: fadE.
14) trans-Dec-2-enoyl-CoA <=> (S)-Hydroxydecanoyl-CoA. (S)-Hydroxydecanoyl-CoA <=> trans-Dec-2-enoyl-CoA + H2O (R04744, EC 4.2.1.17). Catalysed by enoyl-CoA hydratase: KPR0928_11895; 3-hydroxyacyl-CoA dehydrogenase / enoyl-CoA hydratase / 3-hydroxybutyryl-CoA epimerase: fadJ; 3-hydroxyacyl-CoA dehydrogenase / enoyl-CoA hydratase / 3-hydroxybutyryl-CoA epimerase / enoyl-CoA isomerase: fadB.
15) (S)-Hydroxydecanoyl-CoA <=> 3-Oxodecanoyl-CoA. Reaction R04743. No gene is listed for this step.
16) 3-Oxodecanoyl-CoA <=> Octanoyl-CoA + Acetyl-CoA. Octanoyl-CoA + Acetyl-CoA <=> CoA + 3-Oxodecanoyl-CoA (R03778, EC 2.3.1.16). Catalysed by acetyl-CoA acyltransferase: fadA, fadI.
17) Octanoyl-CoA => trans-Oct-2-enoyl-CoA. Octanoyl-CoA + FAD <=> trans-Oct-2-enoyl-CoA + FADH2 (R03777, EC 1.3.99.-). Catalysed by acyl-CoA dehydrogenase: fadE.
18) trans-Oct-2-enoyl-CoA <=> (S)-3-Hydroxyoctanoyl-CoA. (S)-3-Hydroxyoctanoyl-CoA <=> trans-Oct-2-enoyl-CoA + H2O (R04746, EC 4.2.1.17). Catalysed by enoyl-CoA hydratase: KPR0928_11895; 3-hydroxyacyl-CoA dehydrogenase / enoyl-CoA hydratase / 3-hydroxybutyryl-CoA epimerase: fadJ; 3-hydroxyacyl-CoA dehydrogenase / enoyl-CoA hydratase / 3-hydroxybutyryl-CoA epimerase / enoyl-CoA isomerase: fadB.
19) (S)-3-Hydroxyoctanoyl-CoA <=> 3-Oxooctanoyl-CoA. (S)-3-Hydroxyoctanoyl-CoA + NAD+ <=> 3-Oxooctanoyl-CoA + NADH + H+ (R04745, EC 1.1.1.35). Catalysed by 3-hydroxyacyl-CoA dehydrogenase / enoyl-CoA hydratase / 3-hydroxybutyryl-CoA epimerase: fadJ; 3-hydroxyacyl-CoA dehydrogenase / enoyl-CoA hydratase / 3-hydroxybutyryl-CoA epimerase / enoyl-CoA isomerase: fadB.
20) 3-Oxooctanoyl-CoA <=> Hexanoyl-CoA + Acetyl-CoA. Hexanoyl-CoA + Acetyl-CoA <=> CoA + 3-Oxooctanoyl-CoA (R04747, EC 2.3.1.16). Catalysed by acetyl-CoA acyltransferase: fadA, fadI.
21) Hexanoyl-CoA => trans-Hex-2-enoyl-CoA. Hexanoyl-CoA + FAD <=> trans-Hex-2-enoyl-CoA + FADH2 (R04751, EC 1.3.99.-). Catalysed by acyl-CoA dehydrogenase: fadE.
22) trans-Hex-2-enoyl-CoA <=> (S)-Hydroxyhexanoyl-CoA. (S)-Hydroxyhexanoyl-CoA <=> trans-Hex-2-enoyl-CoA + H2O (R04749, EC 4.2.1.17). Catalysed by enoyl-CoA hydratase: KPR0928_11895; 3-hydroxyacyl-CoA dehydrogenase / enoyl-CoA hydratase / 3-hydroxybutyryl-CoA epimerase: fadJ; 3-hydroxyacyl-CoA dehydrogenase / enoyl-CoA hydratase / 3-hydroxybutyryl-CoA epimerase / enoyl-CoA isomerase: fadB.
23) (S)-Hydroxyhexanoyl-CoA <=> 3-Oxohexanoyl-CoA. (S)-Hydroxyhexanoyl-CoA + NAD+ <=> 3-Oxohexanoyl-CoA + NADH + H+ (R04748, EC 1.1.1.35). Catalysed by 3-hydroxyacyl-CoA dehydrogenase / enoyl-CoA hydratase / 3-hydroxybutyryl-CoA epimerase: fadJ; 3-hydroxyacyl-CoA dehydrogenase / enoyl-CoA hydratase / 3-hydroxybutyryl-CoA epimerase / enoyl-CoA isomerase: fadB.
24) 3-Oxohexanoyl-CoA <=> Butanoyl-CoA + Acetyl-CoA. Acetyl-CoA + Butanoyl-CoA <=> CoA + 3-Oxohexanoyl-CoA (R01177, EC 2.3.1.16, 2.3.1.9). Catalysed by acetyl-CoA C-acetyltransferase: KPR0928_13120, KPR0928_14960, KPR0928_21080; acetyl-CoA acyltransferase: fadA, fadI.
25) Butanoyl-CoA => Crotonoyl-CoA. Butanoyl-CoA + FAD <=> FADH2 + Crotonoyl-CoA (R01175, EC 1.3.99.-). Catalysed by acyl-CoA dehydrogenase: fadE.
26) Crotonoyl-CoA <=> (S)-3-Hydroxybutanoyl-CoA. (S)-3-Hydroxybutanoyl-CoA <=> Crotonoyl-CoA + H2O (R03026, EC 4.2.1.17). Catalysed by enoyl-CoA hydratase: KPR0928_11895; 3-hydroxyacyl-CoA dehydrogenase / enoyl-CoA hydratase / 3-hydroxybutyryl-CoA epimerase: fadJ; 3-hydroxyacyl-CoA dehydrogenase / enoyl-CoA hydratase / 3-hydroxybutyryl-CoA epimerase / enoyl-CoA isomerase: fadB.
27) (S)-3-Hydroxybutanoyl-CoA <=> Acetoacetyl-CoA. (S)-3-Hydroxybutanoyl-CoA + NAD+ <=> Acetoacetyl-CoA + NADH + H+ (R01975, EC 1.1.1.35). Catalysed by 3-hydroxyacyl-CoA dehydrogenase / enoyl-CoA hydratase / 3-hydroxybutyryl-CoA epimerase: fadJ; 3-hydroxyacyl-CoA dehydrogenase / enoyl-CoA hydratase / 3-hydroxybutyryl-CoA epimerase / enoyl-CoA isomerase: fadB.
28) Acetoacetyl-CoA <=> Acetyl-CoA. 2 Acetyl-CoA <=> CoA + Acetoacetyl-CoA (R00238, EC 2.3.1.16, 2.3.1.9). Catalysed by acetyl-CoA C-acetyltransferase: KPR0928_13120, KPR0928_14960, KPR0928_21080; acetyl-CoA acyltransferase: fadA, fadI.

## Further reactions
* Hexadecanoic acid <=> Palmitoyl-CoA. ATP + Hexadecanoic acid + CoA <=> AMP + Palmitoyl-CoA + Diphosphate (R01280, EC 6.2.1.3). Catalysed by long-chain-fatty-acid---CoA ligase: KPR0928_16350.
* (S)-3-Hydroxybutanoyl-CoA <=> (R)-3-Hydroxybutanoyl-CoA (R03276, EC 5.1.2.3). Catalysed by 3-hydroxyacyl-CoA dehydrogenase / enoyl-CoA hydratase / 3-hydroxybutyryl-CoA epimerase: fadJ; 3-hydroxyacyl-CoA dehydrogenase / enoyl-CoA hydratase / 3-hydroxybutyryl-CoA epimerase / enoyl-CoA isomerase: fadB.
* Acyl-carrier protein + Long-chain fatty acid <=> Long-chain acyl-[acyl-carrier protein]. ATP + Long-chain fatty acid + Acyl-carrier protein <=> AMP + Diphosphate + Long-chain acyl-[acyl-carrier protein] (R01406, EC 6.2.1.20). Catalysed by acyl-[acyl-carrier-protein]-phospholipid O-acyltransferase / long-chain-fatty-acid--[acyl-carrier-protein] ligase: KPR0928_20955.
* cis,cis-3,6-Dodecadienoyl-CoA <=> trans,cis-Lauro-2,6-dienoyl-CoA (R04756, EC 5.3.3.8). Catalysed by 3-hydroxyacyl-CoA dehydrogenase / enoyl-CoA hydratase / 3-hydroxybutyryl-CoA epimerase / enoyl-CoA isomerase: fadB.
* Primary alcohol <=> Aldehyde. Primary alcohol + NAD+ <=> Aldehyde + NADH + H+ (R00623, EC 1.1.1.1). Catalysed by S-(hydroxymethyl)glutathione dehydrogenase / alcohol dehydrogenase: KPR0928_14455; acetaldehyde dehydrogenase / alcohol dehydrogenase: KPR0928_15705; alcohol dehydrogenase, propanol-preferring: adhP (KPR0928_13940); alcohol dehydrogenase: KPR0928_00305.
* Oxidized rubredoxin => Reduced rubredoxin. 2 Reduced rubredoxin + NAD+ + H+ <=> 2 Oxidized rubredoxin + NADH (R02000, EC 1.18.1.3). Catalysed by 3-phenylpropionate/trans-cinnamate dioxygenase ferredoxin reductase component: KPR0928_21590.

## Modules complete in this genome
* beta-Oxidation, acyl-CoA synthesis (M00086)
* beta-Oxidation (M00087)
